Alanine and Aspartate Metabolism in Parabacteroides johnsonii DSM 18315
Subsystem of Parabacteroides johnsonii DSM 18315 (cgj-tang/MAMBO_MCMC_run), a genome-scale metabolic model of Parabacteroides johnsonii DSM 18315. It holds 10 reactions and 18 genes.
The model file names no subsystems; reactions are grouped by the subsystem or pathway that their identifiers have in BiGG, VMH, KEGG or MetaCyc, so a group may be only a fragment of its pathway.

1. Alanine dehydrogenase (EC 1.4.1.1) (ALAD_R)
   L-alanine + H2O + NAD+ <-> H+ + NADH + Ammonium + pyruvate  (cytosol)
   Genes: 0000000.0.peg.643 [g88]

2. alanine racemase (ALAR), EC 5.1.1.1
   L-alanine <-> D-alanine  (cytosol)
   Genes: 537006.5.peg.205 [g89]

3. D-alanine--D-alanine ligase (EC 6.3.2.4) (ALAALA)
   2 D-alanine + ATP -> ADP + D-Alanyl-D-alanine + H+ + phosphate  (cytosol)
   Genes: 0000000.0.peg.3729 [g82]

4. argininosuccinate synthase, reversible (ARGSSr), EC 6.3.4.5
   L-aspartate(1-) + ATP + L-citrulline <-> AMP + N(omega)-(L-Arginino)succinate + H+ + Diphosphate  (cytosol)
   Genes: 537006.5.peg.3220 [g113]

5. asparagine synthase (glutamine-hydrolysing) (ASNS1), EC 6.3.5.4
   L-aspartate(1-) + ATP + L-glutamine + H2O -> AMP + L-asparagine + L-glutamate(1-) + H+ + Diphosphate  (cytosol)
   Genes: 537006.5.peg.1884 [g118] or 537006.5.peg.1999 [g119]

6. L-Asparagine amidohydrolase Alanine and aspartate metabolism / Cyanoamino acid metabolism / Nitrogen metabolism EC:3.5.1.1 EC:3.5.1.38 (r0127)
   L-asparagine + H2O -> L-aspartate(1-) + Ammonium  (cytosol)
   Genes: 537006.5.peg.1928 [g790] or 537006.5.peg.2021 [g791]

7. asparagine synthetase (ASNS2), EC 6.3.1.1
   L-aspartate(1-) + ATP + Ammonium -> AMP + L-asparagine + H+ + Diphosphate  (cytosol)
   Genes: 537006.5.peg.3364 [g120]

8. L-aspartate oxidase (ASPO1), EC 1.4.3.16
   L-aspartate(1-) + H2O + O2 -> Hydrogen peroxide + Ammonium + Oxaloacetate  (cytosol)
   Genes: 0000000.0.peg.518 [g127]

9. aspartate transaminase (ASPTA), EC 2.6.1.1
   2-Oxoglutarate + L-aspartate(1-) <-> L-glutamate(1-) + Oxaloacetate  (cytosol)
   Genes: 537006.5.peg.1769 [g129] or 537006.5.peg.2640 [g130] or 537006.5.peg.3601 [g131] or 537006.5.peg.706 [g132] or 537006.5.peg.970 [g133]

10. L-aspartase (ASPT), EC 4.3.1.1
   L-aspartate(1-) -> Fumarate + Ammonium  (cytosol)
   Genes: 537006.5.peg.1578 [g124] or 537006.5.peg.2632 [g125] or 537006.5.peg.3865 [g126]

Genes: 0000000.0.peg.3729, 0000000.0.peg.643, 537006.5.peg.205, 537006.5.peg.3220, 537006.5.peg.1884, 537006.5.peg.1999, 537006.5.peg.3364, 0000000.0.peg.518, 537006.5.peg.1578, 537006.5.peg.2632, 537006.5.peg.3865, 537006.5.peg.1769, 537006.5.peg.2640, 537006.5.peg.3601, 537006.5.peg.706, 537006.5.peg.970, 537006.5.peg.1928, 537006.5.peg.2021